BiGGr 562_58452: Reactions with no subsystem (part 1 of 5)
Organism: Escherichia coli (genome 562.58452)
579 reactions and 249 genes.

1. Glycogen synthase (ADPGlc) (__Ecoli_panGEMs__GLCS1)
   ADP alpha-D-glucoside(2-) → ADP(3-) + Glycogen + hydron  (cytosol)
   Genes: OKBOCJPD_00287

2. Glycogen phosphorylase (__Ecoli_panGEMs__GLCP)
   Glycogen + phosphate → D-glucopyranose 1-phosphate(2-)  (cytosol)
   Genes: OKBOCJPD_00288 or OKBOCJPD_00298

3. Maltodextrin phosphorylase (maltoheptaose) (__Ecoli_panGEMs__MLTP3)
   Maltoheptaose + phosphate ⇌ D-glucopyranose 1-phosphate(2-) + Maltohexaose  (cytosol)
   Genes: OKBOCJPD_00298

4. Maltodextrin phosphorylase (maltohexaose) (__Ecoli_panGEMs__MLTP2)
   Maltohexaose + phosphate ⇌ D-glucopyranose 1-phosphate(2-) + Maltopentaose  (cytosol)
   Genes: OKBOCJPD_00298

5. Maltodextrin glucosidase (maltopentaose) (__Ecoli_panGEMs__MLTG3)
   H2O + Maltopentaose → D-glucopyranose + Maltotetraose  (cytosol)
   Genes: OKBOCJPD_03314

6. Maltodextrin glucosidase (maltotetraose) (__Ecoli_panGEMs__MLTG2)
   H2O + Maltotetraose → D-glucopyranose + Maltotriose  (cytosol)
   Genes: OKBOCJPD_03314

7. Maltodextrin glucosidase (maltotriose) (__Ecoli_panGEMs__MLTG1)
   H2O + Maltotriose → D-glucopyranose + maltose  (cytosol)
   Genes: OKBOCJPD_03314

8. Amylomaltase (maltopentaose) (__Ecoli_panGEMs__AMALT3)
   maltose + Maltopentaose → D-glucopyranose + Maltohexaose  (cytosol)
   Genes: OKBOCJPD_00299

9. Maltodextrin glucosidase (maltohexaose) (__Ecoli_panGEMs__MLTG4)
   H2O + Maltohexaose → D-glucopyranose + Maltopentaose  (cytosol)
   Genes: OKBOCJPD_03314

10. Maltodextrin phosphorylase (maltopentaose) (__Ecoli_panGEMs__MLTP1)
   Maltopentaose + phosphate ⇌ D-glucopyranose 1-phosphate(2-) + Maltotetraose  (cytosol)
   Genes: OKBOCJPD_00298

11. Amylomaltase (maltotetraose) (__Ecoli_panGEMs__AMALT2)
   maltose + Maltotetraose → D-glucopyranose + Maltopentaose  (cytosol)
   Genes: OKBOCJPD_00299

12. Amylomaltase (maltohexaose) (__Ecoli_panGEMs__AMALT4)
   maltose + Maltohexaose → D-glucopyranose + Maltoheptaose  (cytosol)
   Genes: OKBOCJPD_00299

13. Maltodextrin glucosidase (maltoheptaose) (__Ecoli_panGEMs__MLTG5)
   H2O + Maltoheptaose → D-glucopyranose + Maltohexaose  (cytosol)
   Genes: OKBOCJPD_03314

14. Amylomaltase (maltotriose) (__Ecoli_panGEMs__AMALT1)
   maltose + Maltotriose → D-glucopyranose + Maltotetraose  (cytosol)
   Genes: OKBOCJPD_00299

15. 1,4-alpha-glucan branching enzyme (glycogen -> bglycogen) (__Ecoli_panGEMs__GLBRAN2)
   Glycogen → Branching glycogen  (cytosol)
   Genes: OKBOCJPD_00284

16. Glycogen phosphorylase (__Ecoli_panGEMs__GLCP2)
   Branching glycogen + phosphate → D-glucopyranose 1-phosphate(2-)  (cytosol)
   Genes: OKBOCJPD_00298 or OKBOCJPD_00288

17. 1,4-alpha-glucan branching enzyme (glycogen -> bglycogen) (__Ecoli_panGEMs__GLBRAN2:2)
   Branching glycogen → Glycogen  (cytosol)
   Genes: OKBOCJPD_00285

18. Biomass reaction (__Ecoli_panGEMs__BIOMASS_Ec_iML1515_WT_75p37M)
   0.000223 (6R)-10-formyltetrahydrofolate(2-) [cytosol] + 0.000223 2-demethylmenaquinol-8 [cytosol] + 2.5e-05 di-mu-sulfido-diiron(2+) [cytosol] + 0.000248 tetra-mu3-sulfido-tetrairon(2+) [cytosol] + 0.000223 5-Methyltetrahydrofolate [cytosol] + 0.000279 acetyl-CoA(4-) [cytosol] + 0.000223 cobamamide [cytosol] + 0.499149 L-alanine [cytosol] + 0.000223 (S)-S-adenosyl-L-methionine [cytosol] + 0.28742 L-argininium(1+) [cytosol] + 0.234232 L-asparagine [cytosol] + 0.234232 L-aspartate(1-) [cytosol] + 75.5522 ATP(4-) [cytosol] + 2e-06 biotinate [cytosol] + 0.004952 calcium(2+) [cytosol] + 0.000223 chorismate(2-) [cytosol] + 0.004952 chloride [cytosol] + 0.002944 Cardiolipin (tetrahexadecanoyl, n-C16:0) [periplasm] + 0.00229 Cardiolipin (tetrahexadec-9-enoyl, n-C16:1) [periplasm] + 0.00118 Cardiolipin (tetraoctadec-11-enoyl, n-C18:1) [periplasm] + 0.000168 coenzyme A(4-) [cytosol] + 2.4e-05 cobalt(2+) [cytosol] + 0.008151 Core oligosaccharide lipid A [extracellular space] + 0.129799 CTP(4-) [cytosol] + 0.000674 copper(2+) [cytosol] + 0.088988 L-cysteine zwitterion [cytosol] + 0.024805 dATP(4-) [cytosol] + 0.025612 dCTP(4-) [cytosol] + 0.025612 dGTP(4-) [cytosol] + 0.024805 dTTP(4-) [cytosol] + 0.000223 enterobactin [cytosol] + 0.000223 FAD [cytosol] + 0.006388 iron(2+) [cytosol] + 0.007428 iron(3+) [cytosol] + 0.255712 L-glutamine [cytosol] + 0.255712 L-glutamate(1-) [cytosol] + 0.595297 glycine [cytosol] + 0.154187 Glycogen [cytosol] + 0.000223 glutathionate(1-) [cytosol] + 0.209121 GTP(4-) [cytosol] + 70.0288 H2O [cytosol] + 0.000223 ferroheme o(2-) [cytosol] + 0.092056 L-histidine zwitterion [cytosol] + 0.282306 L-isoleucine zwitterion [cytosol] + 0.18569 potassium(1+) [cytosol] + 0.437778 L-leucine zwitterion [cytosol] + 3e-06 Lipoate (protein bound) [cytosol] + 0.333448 L-lysinium(1+) [cytosol] + 3.1e-05 malonyl-CoA(5-) [cytosol] + 0.149336 L-methionine [cytosol] + 0.008253 magnesium(2+) [cytosol] + 0.000223 (6R)-5,10-methylenetetrahydrofolate(2-) [cytosol] + 0.000658 manganese(2+) [cytosol] + 7e-06 molybdate [cytosol] + 7e-06 Molybdopterin cytosine dinucleotide [cytosol] + 7e-06 Molybdopterin guanine dinucleotide [cytosol] + 0.000223 menaquinol-8 [cytosol] + 0.001345 Two linked disacharide tripeptide murein units (uncrosslinked, middle of chain) [periplasm] + 0.000605 Two disacharide linked murein units, tripeptide crosslinked tetrapeptide (A2pm->D-ala) (middle of chain) [periplasm] + 0.005381 Two linked disacharide tetrapeptide murein units (uncrosslinked, middle of chain) [periplasm] + 0.005448 Two disacharide linked murein units, tetrapeptide corsslinked tetrapeptide (A2pm->D-ala) (middle of chain) [periplasm] + 0.000673 Three disacharide linked murein units (tetrapeptide crosslinked tetrapeptide (A2pm->D-ala) & tetrapeptide corsslinked tetrapeptide (A2pm->D-ala)) (middle of chain) [periplasm] + 0.001787 NAD(1-) [cytosol] + 4.5e-05 NADH(2-) [cytosol] + 0.000112 NADP(3-) [cytosol] + 0.000335 NADPH(4-) [cytosol] + 0.012379 ammonium [cytosol] + 0.000307 nickel(2+) [cytosol] + 0.044164 1,2-dihexadecanoyl-sn-glycero-3-phosphoethanolamine zwitterion [periplasm] + 0.03435 Phosphatidylethanolamine (dihexadec-9enoyl, n-C16:1) [periplasm] + 0.017704 Phosphatidylethanolamine (dioctadec-11-enoyl, n-C18:1) [periplasm] + 0.010599 Phosphatidylglycerol (dihexadecanoyl, n-C16:0) [periplasm] + 0.008244 Phosphatidylglycerol (dihexadec-9-enoyl, n-C16:1) [periplasm] + 0.004249 Phosphatidylglycerol (dioctadec-11-enoyl, n-C18:1) [periplasm] + 0.180021 L-phenylalanine zwitterion [cytosol] + 0.000223 ferroheme b(2-) [cytosol] + 0.214798 L-proline [cytosol] + 0.03327 1,4-butanediammonium [cytosol] + 0.000223 pyridoxal 5'-phosphate(2-) [cytosol] + 0.000223 ubiquinol-8 [cytosol] + 0.000223 riboflavin [cytosol] + 0.209684 L-serine [cytosol] + 0.000223 siroheme(8-) [cytosol] + 0.004126 sulfate [cytosol] + 0.006744 spermidine(3+) [cytosol] + 9.8e-05 succinyl-CoA(5-) [cytosol] + 0.000223 (6S)-5,6,7,8-tetrahydrofolate(2-) [cytosol] + 0.000223 thiamine(1+) diphosphate(3-) [cytosol] + 0.246506 L-threonine zwitterion [cytosol] + 0.055234 L-tryptophan zwitterion [cytosol] + 0.133993 L-tyrosine [cytosol] + 5.5e-05 ditrans,polycis-undecaprenyl diphosphate(3-) [cytosol] + 0.140101 UTP(4-) [cytosol] + 0.411184 L-valine zwitterion [cytosol] + 0.000324 zinc(2+) [cytosol] → 75.3772 ADP(3-) [cytosol] + 75.3772 hydron [cytosol] + 75.3732 phosphate [cytosol] + 0.749831 diphosphate(3-) [cytosol]

19. Ribonucleoside-diphosphate reductase (ADP) (__Ecoli_panGEMs__RNDR1)
   ADP(3-) + Reduced thioredoxin → dADP(3-) + H2O + Oxidized thioredoxin  (cytosol)
   Genes: (OKBOCJPD_01099 and OKBOCJPD_01451 and OKBOCJPD_01450) or (OKBOCJPD_04349 and OKBOCJPD_01451 and OKBOCJPD_01450)

20. Thioredoxin reductase (NADPH) (__Ecoli_panGEMs__TRDR)
   hydron + NADPH(4-) + Oxidized thioredoxin → NADP(3-) + Reduced thioredoxin  (cytosol)
   Genes: (OKBOCJPD_02849 and OKBOCJPD_04349) or (OKBOCJPD_01099 and OKBOCJPD_02849)

21. Ribonucleoside-diphosphate reductase (CDP) (__Ecoli_panGEMs__RNDR3)
   CDP(3-) + Reduced thioredoxin → dCDP(3-) + H2O + Oxidized thioredoxin  (cytosol)
   Genes: (OKBOCJPD_04349 and OKBOCJPD_01451 and OKBOCJPD_01450) or (OKBOCJPD_01099 and OKBOCJPD_01451 and OKBOCJPD_01450)

22. Ribonucleoside-diphosphate reductase (UDP) (__Ecoli_panGEMs__RNDR4)
   Reduced thioredoxin + UDP(3-) → dUDP(3-) + H2O + Oxidized thioredoxin  (cytosol)
   Genes: (OKBOCJPD_04349 and OKBOCJPD_01451 and OKBOCJPD_01450) or (OKBOCJPD_01451 and OKBOCJPD_01450 and OKBOCJPD_01099)

23. Phosphoadenylyl-sulfate reductase (thioredoxin) (__Ecoli_panGEMs__PAPSR)
   3'-phosphonato-5'-adenylyl sulfate(4-) + Reduced thioredoxin → 2 hydron + adenosine 3',5'-bismonophosphate(4-) + sulfite + Oxidized thioredoxin  (cytosol)
   Genes: (OKBOCJPD_01099 and OKBOCJPD_00924) or (OKBOCJPD_04349 and OKBOCJPD_00924)

24. FMN adenylyltransferase (__Ecoli_panGEMs__FMNAT)
   ATP(4-) + FMN + hydron → FAD + diphosphate(3-)  (cytosol)
   Genes: OKBOCJPD_03692

25. Glutamyl-tRNA reductase (__Ecoli_panGEMs__GLUTRR)
   L-Glutamyl-tRNA(Glu) + hydron + NADPH(4-) → (S)-4-amino-5-oxopentanoic acid + NADP(3-) + TRNA (Glu)  (cytosol)
   Genes: OKBOCJPD_02551

26. Glutamyl-tRNA synthetase (__Ecoli_panGEMs__GLUTRS)
   ATP(4-) + L-glutamate(1-) + TRNA (Glu) → adenosine 5'-monophosphate(2-) + L-Glutamyl-tRNA(Glu) + diphosphate(3-)  (cytosol)
   Genes: OKBOCJPD_01277

27. glutamate dehydrogenase (NADP) (GLUDy_1)
   L-glutamate(1-) + H2O + NADP(3-) ⇌ 2-oxoglutarate(2-) + hydron + NADPH(4-) + ammonium  (cytosol)
   Genes: OKBOCJPD_01931 or (OKBOCJPD_00500 and OKBOCJPD_00501)

28. Beta-ketoacyl-ACP synthase (__Ecoli_panGEMs__KAS14)
   Acetyl-ACP + hydron + Malonyl-[acyl-carrier protein] → Acyl carrier protein + Acetoacetyl-ACP + CO2  (cytosol)
   Genes: OKBOCJPD_01362 or OKBOCJPD_02646

29. Acyl-[acyl-carrier-protein] synthetase (n-C14:0) (__Ecoli_panGEMs__AACPS1)
   Acyl carrier protein + ATP(4-) + tetradecanoate → adenosine 5'-monophosphate(2-) + Myristoyl-ACP (n-C14:0ACP) + diphosphate(3-)  (cytosol)
   Genes: OKBOCJPD_02647 and OKBOCJPD_00847

30. Endotoxin Synthesis (myristoyl transferase) (__Ecoli_panGEMs__EDTXS2)
   KDO(2)-lipid IV(A) with laurate + Myristoyl-ACP (n-C14:0ACP) → Acyl carrier protein + (Kdo)2-lipid A(6-) (E. coli)  (cytosol)
   Genes: OKBOCJPD_01835

31. Malonyl-CoA-ACP transacylase (__Ecoli_panGEMs__MCOATA)
   Acyl carrier protein + malonyl-CoA(5-) ⇌ coenzyme A(4-) + Malonyl-[acyl-carrier protein]  (cytosol)
   Genes: OKBOCJPD_02647 and OKBOCJPD_02649

32. Malonyl-ACP decarboxylase (__Ecoli_panGEMs__MACPD)
   hydron + Malonyl-[acyl-carrier protein] → Acetyl-ACP + CO2  (cytosol)
   Genes: OKBOCJPD_01362

33. Acetyl-CoA ACP transacylase (__Ecoli_panGEMs__ACOATA)
   Acyl carrier protein + acetyl-CoA(4-) ⇌ Acetyl-ACP + coenzyme A(4-)  (cytosol)
   Genes: OKBOCJPD_02647 and OKBOCJPD_02650

34. Acyl-carrier protein synthase (__Ecoli_panGEMs__ACPS1)
   Apoprotein + coenzyme A(4-) → Acyl carrier protein + hydron + adenosine 3',5'-bismonophosphate(4-)  (cytosol)
   Genes: OKBOCJPD_01118 or OKBOCJPD_00243

35. Acyl-[acyl-carrier-protein] synthetase  (n-C14:1) (__Ecoli_panGEMs__AACPS2)
   Acyl carrier protein + ATP(4-) + myristoleate → adenosine 5'-monophosphate(2-) + diphosphate(3-) + Cis-tetradec-7-enoyl-[acyl-carrier protein] (n-C14:1)  (cytosol)
   Genes: OKBOCJPD_02647 and OKBOCJPD_00847

36. 3-oxoacyl-[acyl-carrier-protein] synthase (n-C16:1) (__Ecoli_panGEMs__3OAS161)
   hydron + Malonyl-[acyl-carrier protein] + Cis-tetradec-7-enoyl-[acyl-carrier protein] (n-C14:1) → 3-oxo-cis-palm-9-eoyl-[acyl-carrier protein] + Acyl carrier protein + CO2  (cytosol)
   Genes: OKBOCJPD_01362

37. 3-oxoacyl-[acyl-carrier-protein] reductase (n-C16:1) (__Ecoli_panGEMs__3OAR161)
   3-oxo-cis-palm-9-eoyl-[acyl-carrier protein] + hydron + NADPH(4-) → (R)-3-hydroxy-cis-palm-9-eoyl-[acyl-carrier protein] + NADP(3-)  (cytosol)
   Genes: OKBOCJPD_02648

38. 3-hydroxyacyl-[acyl-carrier-protein] dehydratase (n-C16:1) (__Ecoli_panGEMs__3HAD161)
   (R)-3-hydroxy-cis-palm-9-eoyl-[acyl-carrier protein] → H2O + Trans-3-cis-9-palmitoleoyl-[acyl-carrier protein]  (cytosol)
   Genes: OKBOCJPD_02781 or OKBOCJPD_03546

39. Enoyl-[acyl-carrier-protein] reductase (NADH) (n-C16:1) (__Ecoli_panGEMs__EAR161x)
   hydron + NADH(2-) + Trans-3-cis-9-palmitoleoyl-[acyl-carrier protein] → Cis-hexadec-9-enoyl-[acyl-carrier protein] (n-C16:1) + NAD(1-)  (cytosol)
   Genes: OKBOCJPD_02441

40. Endotoxin Synthesis (palmitoleoyl ACP) (__Ecoli_panGEMs__EDTXS3)
   Cis-hexadec-9-enoyl-[acyl-carrier protein] (n-C16:1) + (KDO)2-lipid IVA(6-) → Acyl carrier protein + KDO(2)-lipid IV(A) with palmitoleoyl  (cytosol)
   Genes: OKBOCJPD_01299

41. Acyl-[acyl-carrier-protein] synthetase  (n-C16:0) (__Ecoli_panGEMs__AACPS3)
   Acyl carrier protein + ATP(4-) + hexadecanoate → adenosine 5'-monophosphate(2-) + Palmitoyl-ACP (n-C16:0ACP) + diphosphate(3-)  (cytosol)
   Genes: OKBOCJPD_02647 and OKBOCJPD_00847

42. Glycerol-3-phosphate acyltransferase (C16:0) (__Ecoli_panGEMs__G3PAT160)
   sn-glycerol 3-phosphate(2-) + Palmitoyl-ACP (n-C16:0ACP) → 1-palmitoyl-sn-glycerol 3-phosphate(2-) + Acyl carrier protein  (cytosol)
   Genes: OKBOCJPD_02647 and OKBOCJPD_04080

43. 1-hexadecanoyl-sn-glycerol 3-phosphate O-acyltransferase (n-C16:0) (__Ecoli_panGEMs__AGPAT160)
   1-palmitoyl-sn-glycerol 3-phosphate(2-) + Palmitoyl-ACP (n-C16:0ACP) → Acyl carrier protein + 1,2-dihexadecanoyl-sn-glycerol-3-phosphate(2-)  (cytosol)
   Genes: OKBOCJPD_00698

44. Acyl-[acyl-carrier-protein] synthetase  (n-C16:1) (__Ecoli_panGEMs__AACPS4)
   Acyl carrier protein + ATP(4-) + palmitoleate → adenosine 5'-monophosphate(2-) + Cis-hexadec-9-enoyl-[acyl-carrier protein] (n-C16:1) + diphosphate(3-)  (cytosol)
   Genes: OKBOCJPD_00847 and OKBOCJPD_02647

45. 3-oxoacyl-[acyl-carrier-protein] synthase (n-C18:1) (__Ecoli_panGEMs__3OAS181)
   hydron + Cis-hexadec-9-enoyl-[acyl-carrier protein] (n-C16:1) + Malonyl-[acyl-carrier protein] → 3-oxo-cis-vacc-11-enoyl-[acyl-carrier protein] + Acyl carrier protein + CO2  (cytosol)
   Genes: OKBOCJPD_02646

46. 3-oxoacyl-[acyl-carrier-protein] reductase (n-C18:1) (__Ecoli_panGEMs__3OAR181)
   3-oxo-cis-vacc-11-enoyl-[acyl-carrier protein] + hydron + NADPH(4-) → (R)-3-hydroxy-cis-vacc-11-enoyl-[acyl-carrier protein] + NADP(3-)  (cytosol)
   Genes: OKBOCJPD_02648

47. 3-hydroxyacyl-[acyl-carrier-protein] dehydratase (n-C18:1) (__Ecoli_panGEMs__3HAD181)
   (R)-3-hydroxy-cis-vacc-11-enoyl-[acyl-carrier protein] → H2O + Trans-3-cis-11-vacceoyl-[acyl-carrier protein]  (cytosol)
   Genes: OKBOCJPD_02781 or OKBOCJPD_03546

48. Enoyl-[acyl-carrier-protein] reductase (NADH) (n-C18:1) (__Ecoli_panGEMs__EAR181x)
   hydron + NADH(2-) + Trans-3-cis-11-vacceoyl-[acyl-carrier protein] → NAD(1-) + Cis-octadec-11-enoyl-[acyl-carrier protein] (n-C18:1)  (cytosol)
   Genes: OKBOCJPD_02441

49. Glycerol-3-phosphate acyltransferase (C18:1) (__Ecoli_panGEMs__G3PAT181)
   sn-glycerol 3-phosphate(2-) + Cis-octadec-11-enoyl-[acyl-carrier protein] (n-C18:1) → 1-octadec-11-enoyl-sn-glycerol 3-phosphate + Acyl carrier protein  (cytosol)
   Genes: OKBOCJPD_02647 and OKBOCJPD_04080

50. 1-octadec-7-enoyl-sn-glycerol 3-phosphate O-acyltransferase (n-C18:1) (__Ecoli_panGEMs__AGPAT181)
   1-octadec-11-enoyl-sn-glycerol 3-phosphate + Cis-octadec-11-enoyl-[acyl-carrier protein] (n-C18:1) → Acyl carrier protein + 1,2-dioctadec-11-enoyl-sn-glycerol 3-phosphate  (cytosol)
   Genes: OKBOCJPD_00698

51. UDP-N-acetylglucosamine acyltransferase (__Ecoli_panGEMs__UAGAAT)
   (R)-3-Hydroxytetradecanoyl-[acyl-carrier protein] + UDP-N-acetyl-alpha-D-glucosamine(2-) ⇌ Acyl carrier protein + UDP-3-O-[(3R)-3-hydroxytetradecanoyl]-N-acetylglucosamine(2-)  (cytosol)
   Genes: OKBOCJPD_02647 and OKBOCJPD_03545

52. Acyl-[acyl-carrier-protein] synthetase  (n-C18:1) (__Ecoli_panGEMs__AACPS5)
   Acyl carrier protein + ATP(4-) + oleate → adenosine 5'-monophosphate(2-) + Cis-octadec-11-enoyl-[acyl-carrier protein] (n-C18:1) + diphosphate(3-)  (cytosol)
   Genes: OKBOCJPD_02647 and OKBOCJPD_00847

53. Acyl-(acyl carrier protein):phosphate acyltransferase (C18:1) (__Ecoli_panGEMs__ACPPAT181)
   hydron + Cis-octadec-11-enoyl-[acyl-carrier protein] (n-C18:1) + phosphate → Acyl carrier protein + Octadecanoyl-phosphate (n-C18:1)  (cytosol)
   Genes: OKBOCJPD_02647 and OKBOCJPD_02651

54. Acyl-[acyl-carrier-protein] synthetase  (n-C10:0) (__Ecoli_panGEMs__AACPS8)
   Acyl carrier protein + ATP(4-) + decanoate → adenosine 5'-monophosphate(2-) + Decanoyl-ACP (n-C10:0ACP) + diphosphate(3-)  (cytosol)
   Genes: OKBOCJPD_02647 and OKBOCJPD_00847

55. 3-oxoacyl-[acyl-carrier-protein] synthase (n-C12:0) (__Ecoli_panGEMs__3OAS120)
   Decanoyl-ACP (n-C10:0ACP) + hydron + Malonyl-[acyl-carrier protein] → 3-Oxododecanoyl-[acyl-carrier protein] + Acyl carrier protein + CO2  (cytosol)
   Genes: OKBOCJPD_02646 or OKBOCJPD_01362

56. 3-oxoacyl-[acyl-carrier-protein] reductase (n-C12:0) (__Ecoli_panGEMs__3OAR120)
   3-Oxododecanoyl-[acyl-carrier protein] + hydron + NADPH(4-) ⇌ (R)-3-Hydroxydodecanoyl-[acyl-carrier protein] + NADP(3-)  (cytosol)
   Genes: OKBOCJPD_02648

57. 3-hydroxyacyl-[acyl-carrier-protein] dehydratase (n-C12:0) (__Ecoli_panGEMs__3HAD120)
   (R)-3-Hydroxydodecanoyl-[acyl-carrier protein] → H2O + Trans-Dodec-2-enoyl-[acyl-carrier protein]  (cytosol)
   Genes: OKBOCJPD_03546 or OKBOCJPD_02781

58. Enoyl-[acyl-carrier-protein] reductase (NADPH) (n-C12:0) (__Ecoli_panGEMs__EAR120y)
   hydron + NADPH(4-) + Trans-Dodec-2-enoyl-[acyl-carrier protein] → Dodecanoyl-ACP (n-C12:0ACP) + NADP(3-)  (cytosol)
   Genes: OKBOCJPD_02441

59. Endotoxin Synthesis (lauroyl transferase) (__Ecoli_panGEMs__EDTXS1)
   Dodecanoyl-ACP (n-C12:0ACP) + (KDO)2-lipid IVA(6-) → Acyl carrier protein + KDO(2)-lipid IV(A) with laurate  (cytosol)
   Genes: OKBOCJPD_02688

60. Acyl-[acyl-carrier-protein] synthetase  (n-C8:0) (__Ecoli_panGEMs__AACPS9)
   Acyl carrier protein + ATP(4-) + octanoate → adenosine 5'-monophosphate(2-) + Octanoyl-ACP (n-C8:0ACP) + diphosphate(3-)  (cytosol)
   Genes: OKBOCJPD_02647 and OKBOCJPD_00847

61. 3-oxoacyl-[acyl-carrier-protein] synthase (n-C10:0) (__Ecoli_panGEMs__3OAS100)
   hydron + Malonyl-[acyl-carrier protein] + Octanoyl-ACP (n-C8:0ACP) → 3-Oxodecanoyl-[acyl-carrier protein] + Acyl carrier protein + CO2  (cytosol)
   Genes: OKBOCJPD_01362 or OKBOCJPD_02646

62. 3-oxoacyl-[acyl-carrier-protein] reductase (n-C10:0) (__Ecoli_panGEMs__3OAR100)
   3-Oxodecanoyl-[acyl-carrier protein] + hydron + NADPH(4-) ⇌ (R)-3-Hydroxydecanoyl-[acyl-carrier protein] + NADP(3-)  (cytosol)
   Genes: OKBOCJPD_02648

63. 3-hydroxyacyl-[acyl-carrier-protein] dehydratase (n-C10:0) (__Ecoli_panGEMs__3HAD100)
   (R)-3-Hydroxydecanoyl-[acyl-carrier protein] → H2O + Trans-Dec-2-enoyl-[acyl-carrier protein]  (cytosol)
   Genes: OKBOCJPD_02781 or OKBOCJPD_03546

64. Trans-2-decenoyl-ACP isomerase (__Ecoli_panGEMs__T2DECAI)
   Trans-Dec-2-enoyl-[acyl-carrier protein] ⇌ Cis-dec-3-enoyl-[acyl-carrier protein] (n-C10:1)  (cytosol)
   Genes: OKBOCJPD_02781

65. 3-oxoacyl-[acyl-carrier-protein] synthase (n-C12:1) (__Ecoli_panGEMs__3OAS121)
   Cis-dec-3-enoyl-[acyl-carrier protein] (n-C10:1) + hydron + Malonyl-[acyl-carrier protein] → 3-oxo-cis-dodec-5-enoyl-[acyl-carrier protein] + Acyl carrier protein + CO2  (cytosol)
   Genes: OKBOCJPD_01362

66. 3-oxoacyl-[acyl-carrier-protein] reductase (n-C12:1) (__Ecoli_panGEMs__3OAR121)
   3-oxo-cis-dodec-5-enoyl-[acyl-carrier protein] + hydron + NADPH(4-) → (R)-3-hydroxy-cis-dodec-5-enoyl-[acyl-carrier protein] + NADP(3-)  (cytosol)
   Genes: OKBOCJPD_02648

67. 3-hydroxyacyl-[acyl-carrier-protein] dehydratase (n-C12:1) (__Ecoli_panGEMs__3HAD121)
   (R)-3-hydroxy-cis-dodec-5-enoyl-[acyl-carrier protein] → H2O + Trans-3-cis-5-dodecenoyl-[acyl-carrier protein]  (cytosol)
   Genes: OKBOCJPD_02781 or OKBOCJPD_03546

68. Enoyl-[acyl-carrier-protein] reductase (NADPH) (n-C12:1) (__Ecoli_panGEMs__EAR121y)
   hydron + NADPH(4-) + Trans-3-cis-5-dodecenoyl-[acyl-carrier protein] → Cis-dodec-5-enoyl-[acyl-carrier protein] (n-C12:1) + NADP(3-)  (cytosol)
   Genes: OKBOCJPD_02441

69. 3-oxoacyl-[acyl-carrier-protein] synthase (n-C14:1) (__Ecoli_panGEMs__3OAS141)
   Cis-dodec-5-enoyl-[acyl-carrier protein] (n-C12:1) + hydron + Malonyl-[acyl-carrier protein] → 3-oxo-cis-myristol-7-eoyl-[acyl-carrier protein] + Acyl carrier protein + CO2  (cytosol)
   Genes: OKBOCJPD_01362

70. 3-oxoacyl-[acyl-carrier-protein] reductase (n-C14:1) (__Ecoli_panGEMs__3OAR141)
   3-oxo-cis-myristol-7-eoyl-[acyl-carrier protein] + hydron + NADPH(4-) → (R)-3-hydroxy-cis-myristol-7-eoyl-[acyl-carrier protein] + NADP(3-)  (cytosol)
   Genes: OKBOCJPD_02648

71. 3-hydroxyacyl-[acyl-carrier-protein] dehydratase (n-C14:1) (__Ecoli_panGEMs__3HAD141)
   (R)-3-hydroxy-cis-myristol-7-eoyl-[acyl-carrier protein] → H2O + Trans-3-cis-7-myristoleoyl-[acyl-carrier protein]  (cytosol)
   Genes: OKBOCJPD_02781 or OKBOCJPD_03546

72. Enoyl-[acyl-carrier-protein] reductase (NADPH) (n-C14:1) (__Ecoli_panGEMs__EAR141y)
   hydron + NADPH(4-) + Trans-3-cis-7-myristoleoyl-[acyl-carrier protein] → NADP(3-) + Cis-tetradec-7-enoyl-[acyl-carrier protein] (n-C14:1)  (cytosol)
   Genes: OKBOCJPD_02441

73. Glycerol-3-phosphate acyltransferase (C14:1) (__Ecoli_panGEMs__G3PAT141)
   sn-glycerol 3-phosphate(2-) + Cis-tetradec-7-enoyl-[acyl-carrier protein] (n-C14:1) → 1-tetradec-7-enoyl-sn-glycerol 3-phosphate + Acyl carrier protein  (cytosol)
   Genes: OKBOCJPD_02647 and OKBOCJPD_04080

74. 1-tetradec-7-enoyl-sn-glycerol 3-phosphate O-acyltransferase (n-C14:1) (__Ecoli_panGEMs__AGPAT141)
   1-tetradec-7-enoyl-sn-glycerol 3-phosphate + Cis-tetradec-7-enoyl-[acyl-carrier protein] (n-C14:1) → Acyl carrier protein + 1,2-ditetradec-7-enoyl-sn-glycerol 3-phosphate  (cytosol)
   Genes: OKBOCJPD_00698

75. Acyl-[acyl-carrier-protein] synthetase  (n-C18:0) (__Ecoli_panGEMs__AACPS6)
   Acyl carrier protein + ATP(4-) + octadecanoate → adenosine 5'-monophosphate(2-) + Octadecanoyl-ACP (n-C18:0ACP) + diphosphate(3-)  (cytosol)
   Genes: OKBOCJPD_02647 and OKBOCJPD_00847

76. Glycerol-3-phosphate acyltransferase (C18:0) (__Ecoli_panGEMs__G3PAT180)
   sn-glycerol 3-phosphate(2-) + Octadecanoyl-ACP (n-C18:0ACP) → 1-stearoyl-sn-glycero-3-phosphate(2-) + Acyl carrier protein  (cytosol)
   Genes: OKBOCJPD_02647 and OKBOCJPD_04080

77. 1-octadecanoyl-sn-glycerol 3-phosphate O-acyltransferase (n-C18:0) (__Ecoli_panGEMs__AGPAT180)
   1-stearoyl-sn-glycero-3-phosphate(2-) + Octadecanoyl-ACP (n-C18:0ACP) → Acyl carrier protein + 1,2-dioctadecanoyl-sn-glycerol 3-phosphate  (cytosol)
   Genes: OKBOCJPD_00698

78. Acyl-[acyl-carrier-protein] synthetase  (n-C12:0) (__Ecoli_panGEMs__AACPS7)
   Acyl carrier protein + ATP(4-) + dodecanoate → adenosine 5'-monophosphate(2-) + Dodecanoyl-ACP (n-C12:0ACP) + diphosphate(3-)  (cytosol)
   Genes: OKBOCJPD_02647 and OKBOCJPD_00847

79. 1-tetradecanoyl-sn-glycerol 3-phosphate O-acyltransferase (n-C12:0) (__Ecoli_panGEMs__AGPAT120)
   1-lauroyl-sn-glycerol 3-phosphate(2-) + Dodecanoyl-ACP (n-C12:0ACP) → Acyl carrier protein + 1,2-didodecanoyl-sn-glycerol 3-phosphate  (cytosol)
   Genes: OKBOCJPD_00698

80. Phosphatidate phosphatase (n-C12:0) (__Ecoli_panGEMs__PAPA120)
   H2O + 1,2-didodecanoyl-sn-glycerol 3-phosphate → 1,2-dilauroyl-sn-glycerol + phosphate  (cytosol)
   Genes: OKBOCJPD_02452

81. Diacylglycerol kinase (n-C12:0) (__Ecoli_panGEMs__DAGK120)
   1,2-dilauroyl-sn-glycerol + ATP(4-) → ADP(3-) + hydron + 1,2-didodecanoyl-sn-glycerol 3-phosphate  (cytosol)
   Genes: OKBOCJPD_04079

82. CDP-diacylglycerol synthetase (n-C12:0) (__Ecoli_panGEMs__DASYN120)
   CTP(4-) + hydron + 1,2-didodecanoyl-sn-glycerol 3-phosphate → CDP-1,2-didodecanoylglycerol + diphosphate(3-)  (cytosol)
   Genes: OKBOCJPD_03551

83. Phosphatidylglycerol synthase (n-C12:0) (__Ecoli_panGEMs__PGSA120)
   CDP-1,2-didodecanoylglycerol + sn-glycerol 3-phosphate(2-) → cytidine 5'-monophosphate(2-) + hydron + Phosphatidylglycerophosphate (didodecanoyl, n-C12:0)  (cytosol)
   Genes: OKBOCJPD_01781

84. Phosphatidylglycerol phosphate phosphatase (n-C14:0) (__Ecoli_panGEMs__PGPP120)
   H2O + Phosphatidylglycerophosphate (didodecanoyl, n-C12:0) → Phosphatidylglycerol (didodecanoyl, n-C12:0) + phosphate  (cytosol)
   Genes: OKBOCJPD_03299 or OKBOCJPD_02452

85. Lysophospholipase L2 (acyltransferase, 2-acyl-glycerophosphoglycerol, n-C12:0) (__Ecoli_panGEMs__LPLIPAL2ATG120)
   2-Acyl-sn-glycero-3-phosphoglycerol (n-C12:0) + Phosphatidylglycerol (didodecanoyl, n-C12:0) → Acyl phosphatidylglycerol (n-C12:0) + sn-glycero-3-phosphoglycerol(1-)  (cytosol)
   Genes: OKBOCJPD_04304

86. Lysophospholipase L2 (acyltransferase, 2-acyl-glycerophosphoethanolamine, n-C12:0) (__Ecoli_panGEMs__LPLIPAL2ATE120)
   2-Acyl-sn-glycero-3-phosphoethanolamine (n-C12:0) + Phosphatidylglycerol (didodecanoyl, n-C12:0) → Acyl phosphatidylglycerol (n-C12:0) + glycerophosphatidylethanolamine  (cytosol)
   Genes: OKBOCJPD_04304

87. FAD reductase (__Ecoli_panGEMs__FADRx)
   FAD + hydron + NADH(2-) → FADH2(2-) + NAD(1-)  (cytosol)
   Genes: OKBOCJPD_04287

88. Fe(III) reduction (__Ecoli_panGEMs__FE3Ri)
   FADH2(2-) + 2 iron(3+) → FAD + 2 iron(2+) + 2 hydron  (cytosol)
   Genes: OKBOCJPD_04287

89. Sirohydrochlorin ferrochelatase (__Ecoli_panGEMs__SHCHF)
   iron(2+) + Sirohydrochlorin → 3 hydron + siroheme(8-)  (cytosol)
   Genes: OKBOCJPD_00346

90. FMN reductase (__Ecoli_panGEMs__FMNRx2)
   FMN + hydron + NADPH(4-) → FMNH2(2-) + NADP(3-)  (cytosol)
   Genes: OKBOCJPD_04287 or OKBOCJPD_02798 or (OKBOCJPD_00922 and OKBOCJPD_00923)

91. FMNH2-dependent monooxygenase (__Ecoli_panGEMs__FDMO)
   FMNH2(2-) + isethionate + dioxygen → FMN + (Z)-1,2-ethenediol + H2O + hydron + sulfite  (cytosol)
   Genes: OKBOCJPD_02800

92. Acid phosphatase (FMN) (__Ecoli_panGEMs__ACP1_FMN)
   FMN + H2O → phosphate + riboflavin  (cytosol)
   Genes: OKBOCJPD_04318 or OKBOCJPD_03271 or OKBOCJPD_02893

93. Riboflavin kinase (__Ecoli_panGEMs__RBFK)
   ATP(4-) + riboflavin → ADP(3-) + FMN + hydron  (cytosol)
   Genes: OKBOCJPD_03692

94. FMN reductase (__Ecoli_panGEMs__FMNRx)
   FMN + hydron + NADH(2-) → FMNH2(2-) + NAD(1-)  (cytosol)
   Genes: OKBOCJPD_02798 or OKBOCJPD_04287

95. FMNH2-dependent monooxygenase (ethanesulfonate) (__Ecoli_panGEMs__FDMO3)
   ethanesulfonate + FMNH2(2-) + dioxygen → acetaldehyde + FMN + H2O + hydron + sulfite  (cytosol)
   Genes: OKBOCJPD_02800

96. 5,10-methylenetetrahydrofolate reductase (NADH) (__Ecoli_panGEMs__MTHFR2)
   2 hydron + (6R)-5,10-methylenetetrahydrofolate(2-) + NADH(2-) → 5-Methyltetrahydrofolate + NAD(1-)  (cytosol)
   Genes: OKBOCJPD_04182

97. Methionine synthase (__Ecoli_panGEMs__METS)
   5-Methyltetrahydrofolate + L-homocysteine zwitterion → hydron + L-methionine + (6S)-5,6,7,8-tetrahydrofolate(2-)  (cytosol)
   Genes: OKBOCJPD_04104 or OKBOCJPD_04300

98. Beta-ketoacyl-ACP synthase (2) (__Ecoli_panGEMs__KAS15)
   acetyl-CoA(4-) + hydron + Malonyl-[acyl-carrier protein] → Acetoacetyl-ACP + CO2 + coenzyme A(4-)  (cytosol)
   Genes: OKBOCJPD_02650

99. 3-oxoacyl-[acyl-carrier-protein] reductase (n-C4:0) (__Ecoli_panGEMs__3OAR40)
   Acetoacetyl-ACP + hydron + NADPH(4-) ⇌ (3R)-3-Hydroxyacyl-[acyl-carrier protein] + NADP(3-)  (cytosol)
   Genes: OKBOCJPD_02648

100. 3-hydroxyacyl-[acyl-carrier-protein] dehydratase (n-C4:0) (__Ecoli_panGEMs__3HAD40)
   (3R)-3-Hydroxyacyl-[acyl-carrier protein] → But-2-enoyl-[acyl-carrier protein] + H2O  (cytosol)
   Genes: OKBOCJPD_02781 or OKBOCJPD_03546

101. Enoyl-[acyl-carrier-protein] reductase (NADPH) (n-C4:0) (__Ecoli_panGEMs__EAR40y)
   But-2-enoyl-[acyl-carrier protein] + hydron + NADPH(4-) → Butyryl-ACP (n-C4:0ACP) + NADP(3-)  (cytosol)
   Genes: OKBOCJPD_02441

102. 3-oxoacyl-[acyl-carrier-protein] synthase (n-C6:0) (__Ecoli_panGEMs__3OAS60)
   Butyryl-ACP (n-C4:0ACP) + hydron + Malonyl-[acyl-carrier protein] → 3-Oxohexanoyl-[acyl-carrier protein] + Acyl carrier protein + CO2  (cytosol)
   Genes: OKBOCJPD_02646 or OKBOCJPD_01362

103. 3-oxoacyl-[acyl-carrier-protein] reductase (n-C6:0) (__Ecoli_panGEMs__3OAR60)
   3-Oxohexanoyl-[acyl-carrier protein] + hydron + NADPH(4-) ⇌ (R)-3-Hydroxyhexanoyl-[acyl-carrier protein] + NADP(3-)  (cytosol)
   Genes: OKBOCJPD_02648

104. 3-hydroxyacyl-[acyl-carrier-protein] dehydratase (n-C6:0) (__Ecoli_panGEMs__3HAD60)
   (R)-3-Hydroxyhexanoyl-[acyl-carrier protein] → H2O + Trans-Hex-2-enoyl-[acyl-carrier protein]  (cytosol)
   Genes: OKBOCJPD_02781 or OKBOCJPD_03546

105. Enoyl-[acyl-carrier-protein] reductase (NADPH) (n-C6:0) (__Ecoli_panGEMs__EAR60y)
   hydron + NADPH(4-) + Trans-Hex-2-enoyl-[acyl-carrier protein] → Hexanoyl-ACP (n-C6:0ACP) + NADP(3-)  (cytosol)
   Genes: OKBOCJPD_02441

106. 3-oxoacyl-[acyl-carrier-protein] synthase (n-C8:0) (__Ecoli_panGEMs__3OAS80)
   hydron + Hexanoyl-ACP (n-C6:0ACP) + Malonyl-[acyl-carrier protein] → 3-Oxooctanoyl-[acyl-carrier protein] + Acyl carrier protein + CO2  (cytosol)
   Genes: OKBOCJPD_01362 or OKBOCJPD_02646

107. 3-oxoacyl-[acyl-carrier-protein] reductase (n-C8:0) (__Ecoli_panGEMs__3OAR80)
   3-Oxooctanoyl-[acyl-carrier protein] + hydron + NADPH(4-) ⇌ (R)-3-Hydroxyoctanoyl-[acyl-carrier protein] + NADP(3-)  (cytosol)
   Genes: OKBOCJPD_02648

108. 3-hydroxyacyl-[acyl-carrier-protein] dehydratase (n-C8:0) (__Ecoli_panGEMs__3HAD80)
   (R)-3-Hydroxyoctanoyl-[acyl-carrier protein] → H2O + Trans-Oct-2-enoyl-[acyl-carrier protein]  (cytosol)
   Genes: OKBOCJPD_02781 or OKBOCJPD_03546

109. Enoyl-[acyl-carrier-protein] reductase (NADPH) (n-C8:0) (__Ecoli_panGEMs__EAR80y)
   hydron + NADPH(4-) + Trans-Oct-2-enoyl-[acyl-carrier protein] → NADP(3-) + Octanoyl-ACP (n-C8:0ACP)  (cytosol)
   Genes: OKBOCJPD_02441

110. Fatty-acyl-ACP hydrolase (__Ecoli_panGEMs__FA80ACPHi)
   H2O + Octanoyl-ACP (n-C8:0ACP) → Acyl carrier protein + hydron + octanoate  (cytosol)
   Genes: OKBOCJPD_03313

111. CDP-diacylglycerol synthetase (n-C16:1) (__Ecoli_panGEMs__DASYN161)
   CTP(4-) + hydron + 1,2-dihexadec-9-enoyl-sn-glycerol 3-phosphate → CDP-1,2-dihexadec-9-enoylglycerol + diphosphate(3-)  (cytosol)
   Genes: OKBOCJPD_03551

112. CDP-Diacylglycerol pyrophostatase (n-C16:1) (__Ecoli_panGEMs__CDAPPA161)
   CDP-1,2-dihexadec-9-enoylglycerol + H2O → cytidine 5'-monophosphate(2-) + 2 hydron + 1,2-dihexadec-9-enoyl-sn-glycerol 3-phosphate  (cytosol)
   Genes: OKBOCJPD_04205

113. Phosphatidate phosphatase (n-C16:1) (__Ecoli_panGEMs__PAPA161)
   H2O + 1,2-dihexadec-9-enoyl-sn-glycerol 3-phosphate → 1,2-di-palmitoleoyl-2-sn-glycerol + phosphate  (cytosol)
   Genes: OKBOCJPD_02452

114. Diacylglycerol kinase (n-C16:1) (__Ecoli_panGEMs__DAGK161)
   1,2-di-palmitoleoyl-2-sn-glycerol + ATP(4-) → ADP(3-) + hydron + 1,2-dihexadec-9-enoyl-sn-glycerol 3-phosphate  (cytosol)
   Genes: OKBOCJPD_04079

115. Ribonucleoside-diphosphate reductase (ADP) (glutaredoxin) (__Ecoli_panGEMs__RNDR1b)
   ADP(3-) + Glutaredoxin (reduced) → dADP(3-) + Glutaredoxin (oxidized) + H2O  (cytosol)
   Genes: (OKBOCJPD_01018 and OKBOCJPD_01017 and OKBOCJPD_02678) or (OKBOCJPD_01018 and OKBOCJPD_01017 and OKBOCJPD_00098) or (OKBOCJPD_02888 and OKBOCJPD_01018 and OKBOCJPD_01017) or (OKBOCJPD_01018 and OKBOCJPD_01017 and OKBOCJPD_02038)